Fatty acid elongation in mitochondria in Leishmania major strain Friedlin
Subsystem of iAC560 (opencobra/m_model_collection), a genome-scale metabolic model of Leishmania major strain Friedlin. It holds 7 reactions and 4 genes.
The model file names no subsystems; reactions are grouped by the subsystem or pathway that their identifiers have in BiGG, VMH, KEGG or MetaCyc, so a group may be only a fragment of its pathway.

reaction | equation | compartment | EC | gene rule | PMID
trans-tetradec-2-enoyl-coA hydratase | S 3 Hydroxytetradecanoyl CoA <=> trans Tetradec 2 enoyl CoA + H2O | mitochondria | 4.2.1.17, 4.2.1.74 | LmjF26.1550 or LmjF29.2310 or LmjF35.0360 | -
3-hydroxyacyl-CoA dehydrogenase (3-oxohexanoyl-CoA) | Nicotinamide adenine dinucleotide reduced + H + 3 Oxohexanoyl CoA <=> Nicotinamide adenine dinucleotide + S 3 Hydroxyhexanoyl CoA | mitochondria | 1.1.1.211, 1.1.1.35 | LmjF36.1140 or LmjF26.1550 | -
trans-hex-2-enoyl-coA hydratase | S 3 Hydroxyhexanoyl CoA <=> trans Hex 2 enoyl CoA + H2O | mitochondria | 4.2.1.17, 4.2.1.74 | LmjF29.2310 or LmjF26.1550 or LmjF35.0360 | -
3-hydroxyacyl-CoA dehydrogenase (3-oxooctanoyl-CoA) | 3 Oxooctanoyl CoA + Nicotinamide adenine dinucleotide reduced + H <=> S 3 Hydroxyoctanoyl CoA + Nicotinamide adenine dinucleotide | mitochondria | 1.1.1.211, 1.1.1.35 | LmjF26.1550 or LmjF36.1140 | -
trans-oct-2-enoyl-coA hydratase | S 3 Hydroxyoctanoyl CoA <=> trans Oct 2 enoyl CoA + H2O | mitochondria | 4.2.1.17, 4.2.1.74 | LmjF26.1550 or LmjF29.2310 or LmjF35.0360 | -
3-hydroxyacyl-CoA dehydrogenase (3-oxohexadecanoyl-CoA) | 3 Oxohexadecanoyl CoA + Nicotinamide adenine dinucleotide reduced + H <=> Nicotinamide adenine dinucleotide + S 3 Hydroxyhexadecanoyl CoA | mitochondria | 1.1.1.211, 1.1.1.35 | LmjF26.1550 or LmjF36.1140 | -
trans-hexadec-2-enoyl-coA hydratase | S 3 Hydroxyhexadecanoyl CoA <=> trans Hexadec 2 enoyl CoA + H2O | mitochondria | 4.2.1.17, 4.2.1.74 | LmjF26.1550 or LmjF29.2310 or LmjF35.0360 | -

Genes: LmjF29.2310, LmjF26.1550, LmjF35.0360, LmjF36.1140